Ubiquinone and other terpenoid-quinone biosynthesis in Escherichia coli P0301867 1
Subsystem of AGORA2 Escherichia coli P0301867 1, a genome-scale metabolic model of Escherichia coli P0301867 1, version 2.01. It holds 28 reactions and 17 genes.

- 2-Octaprenyl-3-methyl-6-methoxy-1,4-benzoquinone + Nicotinamide adenine dinucleotide phosphate - reduced + O2 => Water + Nicotinamide adenine dinucleotide phosphate + 2-Octaprenyl-3-methyl-5-hydroxy-6-methoxy-1,4-benzoquinone in the cytosol. oxidoreductase (EC 1.14.13.-), encoded by 1116066.3.1023_16.peg.
- S-Adenosyl-L-methionine + 2-Octaprenyl-3-methyl-5-hydroxy-6-methoxy-1,4-benzoquinone <=> S-Adenosyl-L-homocysteine + Ubiquinone-8 in the cytosol. 3-demethylubiquinone-9 3-o-methyltransferase (EC 2.1.1.64), encoded by 1116066.3.2764_11.peg or 1116066.3.2764_11.peg.
- S-Adenosyl-L-homocysteine + Menaquinol 7 + Nicotinamide adenine dinucleotide phosphate => 2-Demethylmenaquinone 7 + S-Adenosyl-L-methionine + Nicotinamide adenine dinucleotide phosphate - reduced in the cytosol. S-adenosylmethione,2-demthylmenaquinone methyltransferase (menaquinone 7), no gene assigned.
- 2-Demethylmenaquinone 7 + Carbon dioxide + Nicotinamide adenine dinucleotide - reduced + Diphosphate => 1,4-Dihydroxy-2-naphthoate + all-trans-Heptaprenyl diphosphate + Nicotinamide adenine dinucleotide in the cytosol. 1,4-dihydroxy-2-naphthoate polyprenyltransferase (EC 2.5.1.74), no gene assigned.
- 1,4-Dihydroxy-2-naphthoate + all-trans-Octaprenyl diphosphate => 2-Demethylmenaquinone 8 + Carbon dioxide + proton + Diphosphate in the cytosol. 1,4-dihydroxy-2-naphthoate octaprenyltransferase, encoded by 1116066.3.4855.peg.
- 2-Demethylmenaquinone 8 + S-Adenosyl-L-methionine <=> S-Adenosyl-L-homocysteine + proton + Menaquinone 8 in the cytosol. S-adenosylmethione:2-demthylmenaquinone methyltransferase (menaquinone 8), encoded by 1116066.3.4710.peg.
- 1,4-Dihydroxy-2-naphthoate + proton + all-trans-Octaprenyl diphosphate => 2-Demethylmenaquinol 8 + Carbon dioxide + Diphosphate in the cytosol. 1,4-dihydroxy-2-naphthoate octaprenyltransferase (EC 2.5.1.74), no gene assigned.
- 2-Demethylmenaquinol 8 + S-Adenosyl-L-methionine => S-Adenosyl-L-homocysteine + proton + Menaquinol 8 in the cytosol. S-adenosylmethione:2-demthylmenaquinole methyltransferase (menaquinone 8) (EC 2.1.1.163), no gene assigned.
- 2-Octaprenyl-3-methyl-5-hydroxy-6-methoxy-1,4-benzoquinol + S-Adenosyl-L-methionine => S-Adenosyl-L-homocysteine + proton + Ubiquinol-8 in the cytosol. 3-Dimethylubiquinonol 3-methyltransferase (EC 2.1.1.64), no gene assigned.
- 2-Octaprenyl-6-hydroxyphenol + S-Adenosyl-L-methionine => 2-Octaprenyl-6-methoxyphenol + S-Adenosyl-L-homocysteine + proton in the cytosol. 2-octaprenyl-6-hydroxyphenol methylase (EC 2.1.1.222, 2.1.1.64), encoded by 1116066.3.2764_11.peg or 1116066.3.2764_11.peg.
- 2-Octaprenyl-6-methoxyphenol + O2 => 2-Octaprenyl-6-methoxy-1,4-benzoquinone + Water in the cytosol. 2-octaprenyl-6-methoxyphenol hydroxylase (EC 1.14.13.-), encoded by 1116066.3.3617.peg.
- 2-Octaprenyl-6-methoxyphenol + 2 ATP + 3 Water + Nicotinamide adenine dinucleotide => 2-Octaprenyl-6-methoxy-1,4-benzoquinol + 2 ADP + 3 proton + Nicotinamide adenine dinucleotide - reduced + 2 hydrogenphosphate in the cytosol. 2-octaprenyl-6-methoxyphenol hydroxylase (anaerobic) (EC 1.14.13.-), no gene assigned.
- 2-Octaprenyl-6-methoxy-1,4-benzoquinol + S-Adenosyl-L-methionine => 2-Octaprenyl-3-methyl-6-methoxy- 1,4-benzoquinol + S-Adenosyl-L-homocysteine + proton in the cytosol. 2-Octaprenyl-6-methoxy-benzoquinol methylase (EC 2.1.1.201), no gene assigned.
- 2-Octaprenyl-3-methyl-6-methoxy- 1,4-benzoquinol + 2 ATP + 3 Water + Nicotinamide adenine dinucleotide => 2-Octaprenyl-3-methyl-5-hydroxy-6-methoxy-1,4-benzoquinol + 2 ADP + 3 proton + Nicotinamide adenine dinucleotide - reduced + 2 hydrogenphosphate in the cytosol. 2-Octaprenyl-3-methyl-6-methoxy-1,4-benzoquinol hydroxylase (anaerobic) (EC 1.14.13.-), no gene assigned.
- chorismate => 4-hydroxybenzoate + Pyruvate in the cytosol. Chorismate pyruvate lyase (EC 4.1.3.40), encoded by 1116066.3.4971_1.peg.
- 4-hydroxybenzoate + all-trans-Octaprenyl diphosphate => 3-Octaprenyl-4-hydroxybenzoate + Diphosphate in the cytosol. Hydroxybenzoate octaprenyltransferase (EC 2.5.1.39), encoded by 1116066.3.4972_4.peg.
- 3-Octaprenyl-4-hydroxybenzoate + proton => 2-Octaprenylphenol + Carbon dioxide in the cytosol. Octaprenyl-hydroxybenzoate decarboxylase (EC 4.1.1.-), encoded by 1116066.3.4718_6.peg.
- 2-Octaprenylphenol + proton + Nicotinamide adenine dinucleotide phosphate - reduced + O2 => 2-Octaprenyl-6-hydroxyphenol + Water + Nicotinamide adenine dinucleotide phosphate in the cytosol. R04987 (EC 1.14.13.-), encoded by 1116066.3.3616.peg.
- 2-Octaprenylphenol + 2 ATP + 3 Water + Nicotinamide adenine dinucleotide => 2-Octaprenyl-6-hydroxyphenol + 2 ADP + 3 proton + Nicotinamide adenine dinucleotide - reduced + 2 hydrogenphosphate in the cytosol. 2-Octaprenylphenol hydroxylase (anaerobic), no gene assigned.
- 2-Oxoglutarate + proton + Isochorismate <=> 2-Succinyl-6-hydroxy-2,4-cyclohexadiene-1-carboxylate + Carbon dioxide + Pyruvate in the cytosol. 2 succinyl 6 hydroxy 2 4 cyclohexadiene 1 carboxylate synthase (EC 4.2.99.20, 2.2.1.9), no gene assigned.
- 2-Succinyl-6-hydroxy-2,4-cyclohexadiene-1-carboxylate => Water + o-Succinylbenzoate in the cytosol. O-succinylbenzoate-CoA synthase (EC 4.2.1.-), encoded by 1116066.3.2796.peg.
- ATP + Coenzyme A + o-Succinylbenzoate => AMP + Diphosphate + O-Succinylbenzoyl-CoA in the cytosol. o-succinylbenzoate-CoA ligase (EC 6.2.1.26), encoded by 1116066.3.2795.peg.
- proton + O-Succinylbenzoyl-CoA => 1,4-Dihydroxy-2-naphthoyl-CoA + Water in the cytosol. 1,4-dihydroxy-2-naphthoyl-CoA synthase, encoded by ECP03018671_RS14065.
- 1,4-Dihydroxy-2-naphthoyl-CoA + Water => Coenzyme A + 1,4-Dihydroxy-2-naphthoate + proton in the cytosol. 1,4-dihydroxy-2-naphthoyl-CoA hydrolase, encoded by 1116066.3.2155.peg.
- O-Succinylbenzoyl-CoA => Coenzyme A + 1,4-Dihydroxy-2-naphthoate in the cytosol. naphthoate synthase (EC 4.1.3.36), encoded by 1116066.3.2797.peg.
- chorismate <=> Isochorismate in the cytosol. isochorismate synthase (EC 5.4.99.6), encoded by 1116066.3.2800.peg.
- 2-Oxoglutarate + proton + Isochorismate => 2-Succinyl-5-enolpyruvyl-6-hydroxy-3-cyclohexene-1-carboxylate + Carbon dioxide in the cytosol. 2-succinyl-5-enolpyruvyl-6-hydroxy-3-cyclohexene-1-carboxylic-acid synthase (EC 2.2.1.9), encoded by 1116066.3.2799.peg.
- 2-Succinyl-5-enolpyruvyl-6-hydroxy-3-cyclohexene-1-carboxylate => 2-Succinyl-6-hydroxy-2,4-cyclohexadiene-1-carboxylate + Pyruvate in the cytosol. 2-succinyl-6-hydroxy-2,4-cyclohexadiene-1-carboxylate synthase (EC 4.2.99.20), encoded by 1116066.3.2798.peg.